1290428.3 (emmamglass/Bacterial_Pathogens_GENRE_Database): Nitrogen metabolism
Organism: Rickettsia prowazekii str. Breinl
8 reactions and 5 genes.
The model file names no subsystems; reactions are grouped by the subsystem or pathway that their identifiers have in BiGG, VMH, KEGG or MetaCyc, so a group may be only a fragment of its pathway.
The model names genes by KEGG entries, such as bbet:F8237_02480. These are probably homologs, not this organism's own genes.

1. ATP:carbamate phosphotransferase, EC 2.7.2.2
   Carbamate + ATP ⇌ ADP + Carbamoylphosphate  (cytosol)
   Genes: haxi:HAALTHF_04080n

2. reduced ferredoxin:dinitrogen oxidoreductase (ATP-hydrolysing), EC 1.18.6.1
   16 H2O + 16 ATP + N2 + 8 Reducedferredoxin ⇌ 16 ADP + 16 Phosphate + 2 NH3 + 6 H+ + 8 Oxidizedferredoxin + H2  (cytosol)

3. Nitrite Reductase (No-Forming), EC 1.7.2.1
   Nitrite + Cytochrome c2+ + H+ ⇌ Cytochrome c3+ + NO + H2O  (cytosol)
   Genes: bbet:F8237_02480

4. ammonia:ferricytochrome-c oxidoreductase, EC 1.7.2.2
   2 H2O + NH3 + 6 Cytochrome c3+ ⇌ 7 H+ + Nitrite + 6 Cytochrome c2+  (cytosol)
   Genes: aaz:ADJ80_04780

5. Nitric-Oxide:Oxidized Azurin Oxidoreductase, EC 1.7.2.1
   Oxidized azurin + H2O + NO ⇌ Reduced azurin + H+ + Nitrite  (cytosol)
   Genes: bbet:F8237_02480

6. ammonium-hydroxide:NADP+ oxidoreductase, EC 1.7.1.4
   3 NADH + 4 H+ + Nitrite → NH4OH + H2O + 3 NAD  (cytosol)
   Genes: aprs:BI364_15200

7. Nitrogen:Ferricytochrome-C Oxidoreductase (N2O-Forming)
   H2O + 2 Cytochrome c3+ + N2 ⇌ 2 H+ + 2 Cytochrome c2+ + Nitrous oxide  (cytosol)

8. Nitrous-Oxide:Ferricytochrome-C Oxidoreductase, EC 1.7.2.5
   2 NO + AH2 ⇌ Nitrous oxide + H2O + A  (cytosol)
   Genes: slg:SLGD_01503

Genes: bbet:F8237_02480, haxi:HAALTHF_04080n, slg:SLGD_01503, aprs:BI364_15200, aaz:ADJ80_04780